Cysteine Metabolism in Sneathia amnii SN35
Subsystem of EMBL GEMs Sneathia amnii SN35, a genome-scale metabolic model of Sneathia amnii SN35. It holds 3 reactions and 4 genes.
The model file names no subsystems; reactions are grouped by the subsystem or pathway that their identifiers have in BiGG, VMH, KEGG or MetaCyc, so a group may be only a fragment of its pathway.

1. Alanyl aminopeptidase (cys-gly) (AMPTASECG), EC 3.4.13.18
   Cys-Gly + H2O -> L-Cysteine + Glycine  (cytosol)
   Genes: VC03_RS01075 or VC03_RS04660 or VC03_RS04680

2. Cysteine desulfurase (CYSDSF)
   L-Cysteine -> L-Alanine + Sulfur  (cytosol)
   Genes: VC03_RS04660

3. Sulfate adenyltransferase (SADT2), EC 2.7.7.4
   ATP + GTP + H2O + Sulfate -> Adenosine 5'-phosphosulfate + GDP + Phosphate + Diphosphate  (cytosol)
   Genes: tuf